gondoate biosynthesis (anaerobic) in an organism or community that the file does not name
Subsystem of HS (PaulineGHG/aucomana), a genome-scale metabolic model of an organism or community that the file does not name. It holds 4 reactions and 6 genes.

reaction | equation | compartment | EC | gene rule | PMID
RXN-16629 | an oleoyl-[acp] + a malonyl-[acp] + H+ -> an (11Z)-3-oxo-icos-11-enoyl-[acp] + a soluble [acyl-carrier protein] + CO2 | cytosol | - | (CP000802_1_2463) or (CP000802_1_1208) or (CP000802_1_1212) | -
RXN-16630 | an (11Z)-3-oxo-icos-11-enoyl-[acp] + NADPH + H+ -> a (3R,11Z)-3-hydroxy-icos-11-enoyl-[acp] + NADP+ | cytosol | - | CP000802_1_1210 | -
RXN-16631 | a (3R,11Z)-3-hydroxy-icos-11-enoyl-[acp] -> a (2E,11Z)-icosa-2,11-dienoyl-[acp] + H2O | cytosol | - | CP000802_1_1059 | -
RXN-16632 | a (2E,11Z)-icosa-2,11-dienoyl-[acp] + NADH + H+ -> a gondoyl-[acp] + NAD+ | cytosol | - | CP000802_1_1394 | -

Genes: CP000802_1_2463, CP000802_1_1208, CP000802_1_1212, CP000802_1_1210, CP000802_1_1059, CP000802_1_1394